Chlorocyclohexane and chlorobenzene degradation in Streptococcus mitis
Subsystem of 28037.212 (emmamglass/ProbioticsAndWomensHealth), a genome-scale metabolic model of Streptococcus mitis. It holds 6 reactions and 3 genes.
The model file names no subsystems; reactions are grouped by the subsystem or pathway that their identifiers have in BiGG, VMH, KEGG or MetaCyc, so a group may be only a fragment of its pathway.
Gene identifiers with a prefix, such as sjj:SPJ_0097, appear to be sequence matches in KEGG and can belong to other species.

reaction | equation | compartment | EC | gene rule | PMID
rxn03706_c: rxn03706 | 4-Chlorocatechol + O2 => 5-Chloro-2-hydroxymuconic semialdehyde + H+ | cytosol | 1.13.11.2 | sjj:SPJ_0097 | -
rxn20040_c: 1,3,4,6-Tetrachloro-1,4-cyclohexadiene chlorohydrolase | 1,3,4,6-Tetrachloro-1,4-cyclohexadiene + H2O <=> H+ + Cl- + 2,4,5-Trichloro-2,5-cyclohexadiene-1-ol | cytosol | 3.8.1.5 | dia:Dtpsy_1592 | -
rxn20041_c: LINB2-RXN | 2,4,5-Trichloro-2,5-cyclohexadiene-1-ol + H2O <=> Cl- + 2,5-Dichloro-2,5-cyclohexadiene-1,4-diol + H+ | cytosol | 3.8.1.5 | dia:Dtpsy_1592 | -
rxn07484_c: beta-hexachlorocyclohexane halidohydrolase | beta-BHC + H2O <=> beta-2,3,4,5,6-Pentachlorocyclohexanol + H+ + Cl- | cytosol | 3.8.1.5 | dia:Dtpsy_1592 | -
rxn07485_c: beta-2,3,4,5,6-Pentachlorocyclohexanol halidohydrolase | H2O + beta-2,3,4,5,6-Pentachlorocyclohexanol <=> beta-2,3,5,6-Tetrachloro-1,4-cyclohexanediol + H+ + Cl- | cytosol | 3.8.1.5 | dia:Dtpsy_1592 | -
rxn03599_c: Chloroacetic acid halidohydrolase | Chloroacetic acid + H2O <=> H+ + Cl- + Glycolate | cytosol | 3.8.1.2, 3.8.1.3 | bcir:C2I06_20200 | -

Genes: sjj:SPJ_0097, dia:Dtpsy_1592, bcir:C2I06_20200